Model Exported from COBRA Toolbox (iAMB-RWTH-Aachen/Opol-GSMM): Reactions with no subsystem (part 5 of 9)
Organism: Komagataella phaffii GS115
1770 reactions and 1058 genes.

reaction | equation | compartment | EC | gene rule | PMID
r476: fatty acyl-CoA synthase (n-C10:0CoA) | 3 H+ + 2 NADPH + Malonyl-CoA + Octanoyl-CoA (n-C8:0CoA) -> H2O + CoA + CO2 + 2 NADP+ + Decanoyl-CoA (n-C10:0CoA) | cytosol | 6.4.1.2, 6.3.4.14, 2.3.1.86 | PAS_chr1-4_0674 or PAS_chr1-4_0249 or (PAS_chr1-1_0008 and PAS_chr1-4_0295) | -
r493: fatty-acyl-CoA synthase (n-C12:0CoA) | 3 H+ + 2 NADPH + Malonyl-CoA + Decanoyl-CoA (n-C10:0CoA) -> H2O + CoA + CO2 + 2 NADP+ + Dodecanoyl-CoA (n-C12:0CoA) | cytosol | 6.4.1.2, 6.3.4.14, 2.3.1.86 | PAS_chr1-4_0674 or PAS_chr1-4_0249 or (PAS_chr1-1_0008 and PAS_chr1-4_0295) | -
r494: fatty-acyl-CoA synthase (n-C14:0CoA) | 3 H+ + 2 NADPH + Malonyl-CoA + Dodecanoyl-CoA (n-C12:0CoA) -> H2O + CoA + CO2 + 2 NADP+ + Tetradecanoyl-CoA (n-C14:0CoA) | cytosol | 6.4.1.2, 6.3.4.14, 2.3.1.86 | PAS_chr1-4_0674 or PAS_chr1-4_0249 or (PAS_chr1-1_0008 and PAS_chr1-4_0295) | -
r483: fatty-acid--CoA ligase (tetradecanoate) | ATP + CoA + tetradecanoate (n-C14:0) <-> Diphosphate + AMP + Tetradecanoyl-CoA (n-C14:0CoA) | cytosol | 6.2.1.3 | PAS_chr2-1_0785 or PAS_chr4_0352 | -
r495: fatty-acyl-CoA synthase (n-C16:0CoA) | 3 H+ + 2 NADPH + Tetradecanoyl-CoA (n-C14:0CoA) + Malonyl-CoA -> H2O + CoA + CO2 + 2 NADP+ + Palmitoyl-CoA (n-C16:0CoA) | cytosol | 6.4.1.2, 6.3.4.14, 2.3.1.86 | PAS_chr1-4_0674 or PAS_chr1-4_0249 or (PAS_chr1-1_0008 and PAS_chr1-4_0295) | -
r478: fatty-acid--CoA ligase (hexadecanoate) | ATP + CoA + Hexadecanoate (n-C16:0) <-> Diphosphate + AMP + Palmitoyl-CoA (n-C16:0CoA) | cytosol | 6.2.1.3 | PAS_chr2-1_0785 or PAS_chr4_0352 | -
r496: fatty-acyl-CoA synthase (n-C18:0CoA) | 3 H+ + 2 NADPH + Palmitoyl-CoA (n-C16:0CoA) + Malonyl-CoA -> H2O + CoA + CO2 + 2 NADP+ + Stearoyl-CoA (n-C18:0CoA) | cytosol | 6.4.1.2, 6.3.4.14, 2.3.1.86 | PAS_chr1-4_0674 or PAS_chr1-4_0249 or (PAS_chr1-1_0008 and PAS_chr1-4_0295) | -
r480: fatty-acid--CoA ligase (octadecanoate) | ATP + CoA + octadecanoate (n-C18:0) <-> Diphosphate + AMP + Stearoyl-CoA (n-C18:0CoA) | cytosol | 6.2.1.3 | PAS_chr2-1_0785 | -
r499: stearoyl-CoA desaturase (n-C18:0CoA -> n-C18:1CoA) | H+ + NADPH + O2 + Stearoyl-CoA (n-C18:0CoA) -> 2 H2O + NADP+ + Octadecenoyl-CoA (n-C18:1CoA) | cytosol | 1.14.19.1 | PAS_chr2-1_0072 | -
r678: Fatty acid oxidation | 8 NAD+ + 8 H2O + 8 CoA + 7 O2 + Octadecenoyl-CoA (n-C18:1CoA) -> 8 H+ + 8 NADH + 9 Acetyl-CoA + 7 Hydrogen peroxide | cytosol | 1.3.3.6, 5.3.3.8, 4.2.1.-, 1.1.1.- | PAS_chr1-4_0538 or PAS_chr1-4_0663 or PAS_chr2-2_0267 or PAS_chr2-1_0776 | -
r477: fatty acyl-CoA synthase (n-C8:0CoA), lumped reaction | 9 H+ + Acetyl-CoA + 6 NADPH + 3 Malonyl-CoA -> 3 H2O + 3 CoA + 3 CO2 + 6 NADP+ + Octanoyl-CoA (n-C8:0CoA) | cytosol | 6.4.1.2, 6.3.4.14, 2.3.1.86 | PAS_chr1-4_0674 or PAS_chr1-4_0249 or (PAS_chr1-1_0008 and PAS_chr1-4_0295) | -
r681: fatty acid oxidation (octanoyl-CoA), peroxisomal | 3 NAD+ + 3 H2O + 3 CoA + 3 O2 + Octanoyl-CoA (n-C8:0CoA) -> 3 H+ + 3 NADH + 4 Acetyl-CoA + 3 Hydrogen peroxide | cytosol | 1.3.3.6, 2.3.1.16, 4.2.1.-, 1.1.1.- | PAS_chr1-4_0538 or PAS_chr2-2_0267 or PAS_chr2-1_0776 | -
r1226: Alcohol Acetyltransferase (2-methylbutanol) | Acetyl-CoA + 2-methyl-1-butanol -> CoA + 2 methylbutyl acetate C7H14O2 | cytosol | - | - | -
r1227: Alcohol Acetyltransferase (Phenylethanol alcohol) | Acetyl-CoA + 2-phenylethanol -> CoA + Phenethyl acetate | cytosol | - | - | -
r1228: Isoamyl acetate-hydrolyzing esterase | Acetyl-CoA + Isoamyl alcohol -> CoA + isoamyl acetate | cytosol | - | - | -
r1472: acetyl-CoA hydrolase | H2O + Acetyl-CoA -> H+ + CoA + Acetate | cytosol | - | PAS_chr3_0253 | -
r2284: diamine transaminase | Acetyl-CoA + Spermine -> H+ + CoA + N1-Acetylspermine | cytosol | - | - | -
r2286: Spermidine acetyltransferase | Acetyl-CoA + Spermidine -> H+ + CoA + N1-Acetylspermidine | cytosol | - | - | -
r685: peroxisomal acyl-CoA thioesterase | H2O + Octanoyl-CoA (n-C8:0CoA) -> H+ + CoA + octanoate (n-C8:0) | cytosol | - | PAS_chr2-1_0545 | -
r680: Fatty acid oxidation | 8 NAD+ + 8 H2O + 8 CoA + NADPH + 8 O2 + Octadecenoyl-CoA (n-C18:1CoA) -> 7 H+ + 8 NADH + 9 Acetyl-CoA + NADP+ + 8 Hydrogen peroxide | cytosol | 1.3.3.6, 5.3.3.8, 4.2.1.-, 1.1.1.- | PAS_chr1-4_0538 or PAS_chr1-4_0663 or PAS_chr2-2_0267 or PAS_chr2-1_0776 | -
r511: fatty-acid-CoA thioesterase (octadecanoate) | H2O + Stearoyl-CoA (n-C18:0CoA) -> H+ + CoA + octadecanoate (n-C18:0) | cytosol | - | PAS_chr2-2_0107 | -
r648: Octadecanal:NAD+ oxidoreductase | NAD+ + H2O + Octadecanal <-> 2 H+ + NADH + octadecanoate (n-C18:0) | cytosol | - | PAS_chr1-4_0064 | -
r513: steroyl-CoA,hydrogen-donor:oxygen oxidoreductase | 2 H+ + O2 + 2 Ferrocytochrome b5 + Stearoyl-CoA (n-C18:0CoA) -> 2 H2O + 2 Ferricytochrome b5 + Octadecenoyl-CoA (n-C18:1CoA) | cytosol | - | PAS_chr4_0259 or PAS_chr2-1_0072 | -
r135: NADH:ferricytochrome-b5 oxidoreductase | NADH + 2 Ferricytochrome b5 -> H+ + NAD+ + 2 Ferrocytochrome b5 | cytosol | - | PAS_chr4_0149 or PAS_chr2-1_0199 | -
r553: Stearoyl-CoA:malonyl-CoA C-acyltransferase | Stearoyl-CoA (n-C18:0CoA) + Malonyl-CoA -> CoA + CO2 + 3kc20coa | cytosol | - | PAS_chr3_0602 | -
r560: 3-Eicosanoyl-CoA reductase | H+ + NADPH + 3kc20coa -> NADP+ + 3hc20coa | cytosol | - | PAS_chr4_0368 | -
r567: 3-Hydroxyeicosanoyl-CoA dehydrogenase | 3hc20coa -> H2O + (2E)-eicosenoyl-CoA | cytosol | - | PAS_chr3_0222 | -
r574: (2E)-Eicosanoyl-CoA reductase | H+ + NADPH + (2E)-eicosenoyl-CoA -> NADP+ + eicoscoa | cytosol | - | PAS_chr4_0780 | -
r554: Eicosanoyl-CoA:malonyl-CoA C-acyltransferase | Malonyl-CoA + eicoscoa -> CoA + CO2 + 3kc22coa | cytosol | - | PAS_chr3_0602 or PAS_chr3_0236 or PAS_chr3_1250 | -
r561: 3-Docosanoyl-CoA reductase | H+ + NADPH + 3kc22coa -> NADP+ + 3hc22coa | cytosol | - | PAS_chr4_0368 | -
r568: 3-Hydroxydocosanoyl-CoA dehydrogenase | 3hc22coa -> H2O + dcos2coa | cytosol | - | PAS_chr3_0222 | -
r575: (2E)-Docosanoyl-CoA reductase | H+ + NADPH + dcos2coa -> NADP+ + dcoscoa | cytosol | - | PAS_chr4_0780 | -
r555: Docosanoyl-CoA:malonyl-CoA C-acyltransferase | Malonyl-CoA + dcoscoa -> CoA + CO2 + 3kc24coa | cytosol | - | PAS_chr3_0602 or PAS_chr3_0236 or PAS_chr3_1250 | -
r562: 3-tetracosanoyl-CoA reductase | H+ + NADPH + 3kc24coa -> NADP+ + 3hc24coa | cytosol | - | PAS_chr4_0368 | -
r569: 3-Hydroxytetracosanoyl-CoA dehydrogenase | 3hc24coa -> H2O + (2E)-tetracosenoyl-CoA | cytosol | - | PAS_chr3_0222 | -
r576: (2E)-tetracosanoyl-CoA reductase | H+ + NADPH + (2E)-tetracosenoyl-CoA -> NADP+ + tetracosanoyl-CoA (n-C24:0CoA) | cytosol | - | PAS_chr4_0780 | -
r502: fatty-acid--CoA ligase (n-C24:0), peroxisomal | ATP + CoA + tetracosanoate (n-C24:0) <-> Diphosphate + AMP + tetracosanoyl-CoA (n-C24:0CoA) | cytosol | - | PAS_chr1-4_0080 | -
r556: tetracosanoyl-CoA:malonyl-CoA C-acyltransferase | Malonyl-CoA + tetracosanoyl-CoA (n-C24:0CoA) -> CoA + CO2 + 3-Oxohexacosyl-CoA | cytosol | - | PAS_chr3_0236 | -
r563: 3-hexacosanoyl-CoA reductase | H+ + NADPH + 3-Oxohexacosyl-CoA -> NADP+ + (S)-3-Hydroxyhexacosyl-CoA | cytosol | - | PAS_chr4_0368 | -
r570: 3-Hydroxyhexacosanoyl-CoA dehydrogenase | (S)-3-Hydroxyhexacosyl-CoA -> H2O + trans-Hexacos-2-enoyl-CoA | cytosol | - | PAS_chr3_0222 | -
r651: 3-hydroxyacyl-CoA dehydratase (3-hydroxyhexacosyl-CoA), peroxisomal | H2O + trans-Hexacos-2-enoyl-CoA <-> (S)-3-Hydroxyhexacosyl-CoA | cytosol | 4.2.1.-, 1.1.1.- | PAS_chr2-1_0776 | -
r656: 3-hydroxyacyl-CoA dehydrogenase (3-oxohexacosyl-CoA), peroxisomal | NAD+ + (S)-3-Hydroxyhexacosyl-CoA <-> H+ + NADH + 3-Oxohexacosyl-CoA | cytosol | 4.2.1.-, 1.1.1.- | PAS_chr2-1_0776 | -
r661: acetyl-CoA acyltransferase (tetracosanoyl-CoA), peroxisomal | CoA + 3-Oxohexacosyl-CoA -> Acetyl-CoA + tetracosanoyl-CoA (n-C24:0CoA) | cytosol | 2.3.1.16 | PAS_chr2-2_0267 | -
r682: fatty acid oxidation (tetradecansoyl-CoA), peroxisomal | 3 NAD+ + 3 H2O + 3 CoA + 3 O2 + tetracosanoyl-CoA (n-C24:0CoA) -> 3 H+ + 3 NADH + 3 Acetyl-CoA + 3 Hydrogen peroxide + Stearoyl-CoA (n-C18:0CoA) | cytosol | 1.3.3.6, 2.3.1.16, 4.2.1.-, 1.1.1.- | PAS_chr1-4_0538 or PAS_chr2-2_0267 or PAS_chr2-1_0776 | -
r670: acyl-CoA oxidase (octadecanoyl-CoA), peroxisomal | O2 + Stearoyl-CoA (n-C18:0CoA) -> Hydrogen peroxide + trans-Octadec-2-enoyl-CoA | cytosol | 1.3.3.6 | PAS_chr1-4_0538 | -
r573: (2E)-octadecanoyl-CoA reductase | H+ + NADPH + trans-Octadec-2-enoyl-CoA -> NADP+ + Stearoyl-CoA (n-C18:0CoA) | cytosol | - | PAS_chr4_0780 | -
r687: peroxisomal acyl-CoA thioesterase | H2O + Stearoyl-CoA (n-C18:0CoA) -> H+ + CoA + octadecanoate (n-C18:0) | cytosol | - | PAS_chr2-1_0545 | -
r1600: Ceramide-1 synthase (18C) | Stearoyl-CoA (n-C18:0CoA) + Sphinganine -> H+ + CoA + cer1_18 | cytosol | - | PAS_chr2-2_0193 | -
r1587: Ceramidase (cer1_18) | H2O + cer1_18 -> octadecanoate (n-C18:0) + Sphinganine | cytosol | - | PAS_chr2-2_0252 or PAS_c034_0025 | -
r1602: Ceramide delta-4 desaturase (C18:0) | NADP+ + cer1_18 -> H+ + NADPH + cer18d4 | cytosol | - | PAS_chr3_0939 | -
r1589: Ceramidase (cer18d4) | H2O + cer18d4 -> octadecanoate (n-C18:0) + Sphingosine | cytosol | - | PAS_chr2-2_0252 or PAS_c034_0025 | -
r1567: sphingosine kinase | ATP + Sphingosine -> ADP + H+ + Sphingosine 1-phosphate | cytosol | 2.7.1.91 | PAS_chr3_0399 | -
r1611: Sphingosine phosphate lyase | Sphingosine 1-phosphate -> Ethanolamine phosphate + Hexadecenal | cytosol | - | PAS_chr4_0598 | -
r1612: hexadecanal:NADP+ delta2-oxidoreductase | H+ + NADPH + Hexadecenal <-> NADP+ + Hexadecanal | cytosol | - | PAS_chr2-1_0072 | -
r647: Palmitaldehyde:NAD+ oxidoreductase | NAD+ + H2O + Hexadecanal -> 2 H+ + NADH + Hexadecanoate (n-C16:0) | cytosol | - | PAS_chr1-4_0064 | -
r1606: Ceramide delta-8 desaturase (C18:1) | NADP+ + cer18d4 -> H+ + NADPH + cer18d48 | cytosol | - | PAS_chr1-1_0013 | -
r1613: Average ceramide | 0.05362 Ceramide-2 (Phytosphingosine:n-C24:0) + 0.01888 Ceramide-2 (Phytosphingosine:n-C26:0) + 0.27266 Ceramide-3 (Phytosphingosine:n-C24:0OH) + 0.15123 Ceramide-3 (Phytosphingosine:n-C26:0OH) + 0.05979 cer1_18 + 0.03923 cer16d4 + 0.15172 cer18d4 + 0.01136 cer2d16d4 + 0.12008 cer2d18d4 + 0.03913 cer2d18d48 + 0.02215 cer16d48 + 0.06015 cer18d48 -> ceravg | cytosol | - | - | -
r241: Sphingolipid composition | 0.0508 ceravg + 0.2203 GlcCer + 0.243 IPCavg + 0.243 mip2cavg + 0.243 mipcavg -> Sphingolipids | cytosol | - | NA | -
r1615: Ceramide-2' synthase (18C) | H+ + NADPH + O2 + cer1_18 -> H2O + NADP+ + cer2d_18 | cytosol | - | PAS_chr3_0535 | -
r1595: Glucoceramide synthase (C18OH:0) | UDPglucose + cer2d_18 -> H+ + UDP + glccer180 | cytosol | - | PAS_chr3_0357 | -
r1618: Average glucoceramide | 0.05929 glccer162 + 0.05758 glccer162m + 0.02209 glccer180 + 0.03422 glccer181 + 0.22541 glccer182 + 0.60141 glccer182m -> GlcCer | cytosol | - | - | -
r1604: Ceramide delta-4 desaturase (C18OH) | NADP+ + cer2d_18 -> H+ + NADPH + cer2d18d4 | cytosol | - | PAS_chr3_0939 | -
r1596: Glucoceramide synthase (C18OH:1) | UDPglucose + cer2d18d4 -> H+ + UDP + glccer181 | cytosol | - | PAS_chr3_0357 | -
r1608: Ceramide delta-8 desaturase (C18OH:1) | NADP+ + cer2d18d4 -> H+ + NADPH + cer2d18d48 | cytosol | - | PAS_chr1-1_0013 | -
r1597: Glucoceramide synthase (C18OH:2) | UDPglucose + cer2d18d48 -> H+ + UDP + glccer182 | cytosol | - | PAS_chr3_0357 | -
r1610: Ceramide C9 methylase (C18OH:2) | S-Adenosyl-L-methionine + cer2d18d48 -> H+ + S-Adenosyl-L-homocysteine + cer18d48m9 | cytosol | - | PAS_chr4_0465 | -
r1598: Glucoceramide synthase (C18OH:2:9m) | UDPglucose + cer18d48m9 -> H+ + UDP + glccer182m | cytosol | - | PAS_chr3_0357 | -
r1625: Inositol phosphorylceramide synthase (ceramide-1, 18C), yeast-specific | phosphatidyl-1D-myo-inositol, yeast-specific + cer1_18 -> 1,2-Diacylglycerol, yeast-specific + ipc118_SC | cytosol | - | PAS_chr2-2_0330 | -
r1620: inositol phosphorylceramide, ceramide-1 (18C) phospholipase C | H2O + ipc118_SC -> H+ + mannose-1D-myo-Inositol 1-phosphate + cer1_18 | cytosol | - | PAS_chr4_0866 | -
r1623: Average inositol phosphorylceramide | 0.0137 Inositol phosphorylceramide, ceramide-2 (26C), yeast-specific + 0.017 Inositol phosphorylceramide, ceramide-2 (24C), yeast-specific + 0.4296 Inositol phosphorylceramide, ceramide-3 (24C), yeast-specific + 0.3691 Inositol phosphorylceramide, ceramide-3 (26C), yeast-specific + 0.0995 ipc118_SC + 0.0364 ipc424_SC + 0.0347 ipc426_SC -> IPCavg | cytosol | - | - | -
r689: peroxisomal acyl-CoA thioesterase | H2O + tetracosanoyl-CoA (n-C24:0CoA) -> H+ + CoA + tetracosanoate (n-C24:0) | cytosol | - | PAS_chr2-1_0545 | -
r507: fatty-acid--CoA ligase | ATP + CoA + tetracosanoate (n-C24:0) -> Diphosphate + AMP + tetracosanoyl-CoA (n-C24:0CoA) | cytosol | - | PAS_chr2-1_0785 or PAS_chr4_0352 or PAS_chr1-4_0080 | -
r498: Palmitoyl-CoA desaturase (n-C16:0CoA -> n-C16:1CoA) | H+ + NADPH + O2 + Palmitoyl-CoA (n-C16:0CoA) -> 2 H2O + NADP+ + Hexadecenoyl-CoA (n-C16:1CoA) | cytosol | 1.14.19.1 | PAS_chr2-1_0072 | -
r479: fatty-acid--CoA ligase (hexadecenoate) | ATP + CoA + Hexadecenoate (n-C16:1) <-> Diphosphate + AMP + Hexadecenoyl-CoA (n-C16:1CoA) | cytosol | 6.2.1.3 | PAS_chr2-1_0785 or PAS_chr4_0352 | -
r674: Fatty acid oxidation | 7 NAD+ + 7 H2O + 7 CoA + 6 O2 + Hexadecenoyl-CoA (n-C16:1CoA) -> 7 H+ + 7 NADH + 8 Acetyl-CoA + 6 Hydrogen peroxide | cytosol | 1.3.3.6, 5.3.3.8, 1.3.1.34, 2.3.1.16, 4.2.1.-, 1.1.1.- | PAS_chr1-4_0538 or PAS_chr1-4_0663 or PAS_chr3_0975 or PAS_chr2-2_0267 or PAS_chr2-1_0776 | -
r675: Fatty acid oxidation | 7 NAD+ + 7 H2O + 7 CoA + NADPH + 7 O2 + Hexadecenoyl-CoA (n-C16:1CoA) -> 6 H+ + 7 NADH + 8 Acetyl-CoA + NADP+ + 7 Hydrogen peroxide | cytosol | 1.3.3.6, 5.3.3.8, 1.3.1.34, 2.3.1.16, 4.2.1.-, 1.1.1.- | PAS_chr1-4_0538 or PAS_chr1-4_0663 or PAS_chr3_0975 or PAS_chr2-2_0267 or PAS_chr2-1_0776 | -
r510: fatty-acid-CoA thioesterase (hexadecanoate) | H2O + Palmitoyl-CoA (n-C16:0CoA) -> H+ + CoA + Hexadecanoate (n-C16:0) | cytosol | - | PAS_chr2-2_0107 | -
r552: palmitoyl-CoA:malonyl-CoA C-acyltransferase | Palmitoyl-CoA (n-C16:0CoA) + Malonyl-CoA -> CoA + CO2 + 3-Oxooctadecanoyl-CoA | cytosol | - | PAS_chr3_0602 | -
r559: 3-octadecanoyl-CoA reductase | H+ + NADPH + 3-Oxooctadecanoyl-CoA -> NADP+ + 3-Oxohexadecanoyl-CoA | cytosol | - | PAS_chr4_0368 | -
r558: 3-hexadecanoyl-CoA reductase | H+ + NADPH + 3-Oxohexadecanoyl-CoA -> NADP+ + (S)-3-Hydroxyhexadecanoyl-CoA | cytosol | - | PAS_chr4_0368 | -
r565: 3-Hydroxyhexadecanoyl-CoA dehydrogenase | (S)-3-Hydroxyhexadecanoyl-CoA -> H2O + trans-Hexadec-2-enoyl-CoA | cytosol | - | PAS_chr3_0222 | -
r572: (2E)-hexadecanoyl-CoA reductase | H+ + NADPH + trans-Hexadec-2-enoyl-CoA -> NADP+ + Palmitoyl-CoA (n-C16:0CoA) | cytosol | - | PAS_chr4_0780 | -
r669: acyl-CoA oxidase (hexadecanoyl-CoA), peroxisomal | O2 + Palmitoyl-CoA (n-C16:0CoA) -> Hydrogen peroxide + trans-Hexadec-2-enoyl-CoA | cytosol | 1.3.3.6 | PAS_chr1-4_0538 | -
r652: 3-hydroxyacyl-CoA dehydratase (3-hydroxyhexadecanoyl-CoA), peroxisomal | (S)-3-Hydroxyhexadecanoyl-CoA <-> H2O + trans-Hexadec-2-enoyl-CoA | cytosol | 4.2.1.-, 1.1.1.- | PAS_chr2-1_0776 | -
r686: peroxisomal acyl-CoA thioesterase | H2O + Palmitoyl-CoA (n-C16:0CoA) -> H+ + CoA + Hexadecanoate (n-C16:0) | cytosol | - | PAS_chr2-1_0545 | -
r1051: phosphatidylinositol glycan | Palmitoyl-CoA (n-C16:0CoA) + (GlcN)1 (Ino-P)1 <-> CoA + (GlcN)1 (Ino(acyl)-P)1 | cytosol | - | PAS_chr3_0454 | -
r1554: serine C-palmitoyltransferase | H+ + L-Serine + Palmitoyl-CoA (n-C16:0CoA) -> CoA + CO2 + 3-Dehydrosphinganine | cytosol | 2.3.1.50 | PAS_FragB_0040 and PAS_chr3_0733 | -
r1555: 3-Dehydrosphinganine reductase | H+ + NADPH + 3-Dehydrosphinganine -> NADP+ + Sphinganine | cytosol | 1.1.1.102 | PAS_chr1-4_0149 | -
r657: 3-hydroxyacyl-CoA dehydrogenase (3-oxohexadecanoyl-CoA), peroxisomal | H+ + NADH + 3-Oxohexadecanoyl-CoA <-> NAD+ + (S)-3-Hydroxyhexadecanoyl-CoA | cytosol | 4.2.1.-, 1.1.1.- | PAS_chr2-1_0776 | -
r566: 3-Hydroxyoctadecanoyl-CoA dehydrogenase | 3-Oxohexadecanoyl-CoA -> H2O + trans-Octadec-2-enoyl-CoA | cytosol | - | PAS_chr3_0222 | -
r662: acetyl-CoA acyltransferase (tetradecanoyl-CoA), peroxisomal | CoA + 3-Oxohexadecanoyl-CoA -> Acetyl-CoA + Tetradecanoyl-CoA (n-C14:0CoA) | cytosol | 2.3.1.16 | PAS_chr2-2_0267 | -
r505: fatty-acid-CoA thioesterase (tetradecanoate) | H2O + Tetradecanoyl-CoA (n-C14:0CoA) -> H+ + CoA + tetradecanoate (n-C14:0) | cytosol | - | PAS_chr2-2_0107 | -
r470: fatty acid synthase (n-C16:1) | 4 H+ + 3 NADPH + O2 + tetradecanoate (n-C14:0) + Malonyl-CoA -> 3 H2O + CoA + CO2 + 3 NADP+ + Hexadecenoate (n-C16:1) | cytosol | 2.3.1.199 | PAS_chr3_0602 | -
r508: Myristicoyl-CoA desaturase (n-C14:0CoA -> n-C14:1CoA) | H+ + NADPH + O2 + Tetradecanoyl-CoA (n-C14:0CoA) -> 2 H2O + NADP+ + Tetradecenoyl-CoA (n-C14:1CoA) | cytosol | - | - | -
r484: fatty-acid--CoA ligase (tetradecenoate) | ATP + CoA + tetradecenoate (n-C14:1) <-> Diphosphate + AMP + Tetradecenoyl-CoA (n-C14:1CoA) | cytosol | 6.2.1.3 | PAS_chr2-1_0785 or PAS_chr4_0352 | -
r672: fatty acid oxidation | 6 NAD+ + 6 H2O + 6 CoA + 5 O2 + Tetradecenoyl-CoA (n-C14:1CoA) -> 6 H+ + 6 NADH + 7 Acetyl-CoA + 5 Hydrogen peroxide | cytosol | 1.3.3.6, 5.3.3.8, 1.3.1.34, 2.3.1.16, 4.2.1.-, 1.1.1.- | PAS_chr1-4_0538 or PAS_chr1-4_0663 or PAS_chr3_0975 or PAS_chr2-2_0267 or PAS_chr2-1_0776 | -
r673: Fatty acid oxidation | 6 NAD+ + 6 H2O + 6 CoA + NADPH + 6 O2 + Tetradecenoyl-CoA (n-C14:1CoA) -> 5 H+ + 6 NADH + 7 Acetyl-CoA + NADP+ + 6 Hydrogen peroxide | cytosol | 1.3.3.6, 5.3.3.8, 1.3.1.34, 2.3.1.16, 4.2.1.-, 1.1.1.- | PAS_chr1-4_0538 or PAS_chr1-4_0663 or PAS_chr3_0975 or PAS_chr2-2_0267 or PAS_chr2-1_0776 | -
r551: tetradecanoyl-CoA:malonyl-CoA C-acyltransferase | Tetradecanoyl-CoA (n-C14:0CoA) + Malonyl-CoA -> CoA + CO2 + 3-Oxohexadecanoyl-CoA | cytosol | - | PAS_chr3_0602 | -
r671: acyl-CpA oxidase (tetradecanoyl-CoA), peroxisomal | O2 + Tetradecanoyl-CoA (n-C14:0CoA) -> Hydrogen peroxide + trans-Tetradec-2-enoyl-CoA | cytosol | 1.3.3.6 | PAS_chr1-4_0538 | -
r571: (2E)-tetradecanoyl-CoA reductase | H+ + NADPH + trans-Tetradec-2-enoyl-CoA -> NADP+ + Tetradecanoyl-CoA (n-C14:0CoA) | cytosol | - | PAS_chr4_0780 | -
r688: peroxisomal acyl-CoA thioesterase | H2O + Tetradecanoyl-CoA (n-C14:0CoA) -> H+ + CoA + tetradecanoate (n-C14:0) | cytosol | - | PAS_chr2-1_0545 | -
r1240: glycylpeptide N-tetradecanoyltransferase | Tetradecanoyl-CoA (n-C14:0CoA) + Glycylpeptide -> H+ + CoA + N-Tetradecanoylglycylpeptide | cytosol | 2.3.1.97 | PAS_chr3_1025 | -
r653: 3-hydroxyacyl-CoA dehydratase (3-hydroxytetradecanoyl-CoA), peroxisomal | (S)-3-Hydroxytetradecanoyl-CoA <-> H2O + trans-Tetradec-2-enoyl-CoA | cytosol | 4.2.1.-, 1.1.1.- | PAS_chr2-1_0776 | -
r658: 3-hydroxyacyl-CoA dehydrogenase (3-oxooctadecanoyl-CoA), peroxisomal | H+ + NADH + 3-Oxooctadecanoyl-CoA <-> NAD+ + (S)-3-Hydroxyoctadecanoyl-CoA | cytosol | 4.2.1.-, 1.1.1.- | PAS_chr2-1_0776 | -
r660: acetyl-CoA acyltransferase (hexadecanoyl-CoA), peroxisomal | CoA + 3-Oxooctadecanoyl-CoA -> Acetyl-CoA + Palmitoyl-CoA (n-C16:0CoA) | cytosol | 2.3.1.16 | PAS_chr2-2_0267 | -
r501: fatty-acid--CoA ligase (dodecanoate), peroxisomal | ATP + CoA + Dodecanoate (n-C12:0) <-> Diphosphate + AMP + Dodecanoyl-CoA (n-C12:0CoA) | cytosol | 6.2.1.3 | PAS_chr4_0352 | -
r550: dodecanoyl-CoA:malonyl-CoA C-acyltransferase | Malonyl-CoA + Dodecanoyl-CoA (n-C12:0CoA) -> CoA + CO2 + 3-Oxotetradecanoyl-CoA | cytosol | - | PAS_chr3_0602 | -
r557: 3-tetradecanoyl-CoA reductase | H+ + NADPH + 3-Oxotetradecanoyl-CoA -> NADP+ + (S)-3-Hydroxytetradecanoyl-CoA | cytosol | - | PAS_chr4_0368 | -
r564: 3-Hydroxytetradecanoyl-CoA dehydrogenase | (S)-3-Hydroxytetradecanoyl-CoA -> H2O + trans-Tetradec-2-enoyl-CoA | cytosol | - | PAS_chr3_0222 | -
r659: 3-Hydroxyacyl-CoA dehydrogenase (3-oxotetradecanoyl-CoA), peroxisomal | NAD+ + (S)-3-Hydroxytetradecanoyl-CoA <-> H+ + NADH + 3-Oxotetradecanoyl-CoA | cytosol | 4.2.1.-, 1.1.1.- | PAS_chr2-1_0776 | -
r663: acetyl-CoA C-acetyltransferase (dodecanoyl), peroxisomal | CoA + 3-Oxotetradecanoyl-CoA -> Acetyl-CoA + Dodecanoyl-CoA (n-C12:0CoA) | cytosol | 2.3.1.16 | PAS_chr2-2_0267 | -
r667: acyl-CoA oxidase (dodecanoyl-CoA), peroxisomal | O2 + Dodecanoyl-CoA (n-C12:0CoA) -> Hydrogen peroxide + trans-Dodec-2-enoyl-CoA | cytosol | 1.3.3.6 | PAS_chr1-4_0538 | -
r650: 3-hydroxyacyl-CoA dehydratase (3-hydroxydodecanoyl-CoA), peroxisomal | (S)-3-Hydroxydodecanoyl-CoA <-> H2O + trans-Dodec-2-enoyl-CoA | cytosol | 4.2.1.-, 1.1.1.- | PAS_chr2-1_0776 | -
r684: peroxisomal acyl-CoA thioesterase | H2O + Dodecanoyl-CoA (n-C12:0CoA) -> H+ + CoA + Dodecanoate (n-C12:0) | cytosol | - | PAS_chr2-1_0545 | -
r468: fatty acid synthase (n-C14:1) | 4 H+ + 3 NADPH + O2 + Malonyl-CoA + Dodecanoate (n-C12:0) -> 3 H2O + CoA + CO2 + 3 NADP+ + tetradecenoate (n-C14:1) | cytosol | 2.3.1.199 | PAS_chr3_0602 | -
r500: fatty-acid--CoA ligase (decanoate), peroxisomal | ATP + CoA + Decanoate (n-C10:0) <-> Diphosphate + AMP + Decanoyl-CoA (n-C10:0CoA) | cytosol | 6.2.1.3 | PAS_chr4_0352 | -
r666: acyl-CoA oxidase (decanoyl-CoA), peroxisomal | O2 + Decanoyl-CoA (n-C10:0CoA) -> Hydrogen peroxide + trans-Dec-2-enoyl-CoA | cytosol | 1.3.3.6 | PAS_chr1-4_0538 | -
r649: 3-hydroxyacyl-CoA dehydratase (3-hydroxydecanoyl-CoA), peroxisomal | (S)-3-Hydroxydecanoyl-CoA <-> H2O + trans-Dec-2-enoyl-CoA | cytosol | 4.2.1.-, 1.1.1.- | PAS_chr2-1_0776 | -
r683: peroxisomal acyl-CoA thioesterase | H2O + Decanoyl-CoA (n-C10:0CoA) -> H+ + CoA + Decanoate (n-C10:0) | cytosol | - | PAS_chr2-1_0545 | -
r677: Fatty acid oxidation | 8 NAD+ + 8 H2O + 8 CoA + 6 O2 + Octadecynoyl-CoA (n-C18:2CoA) -> 8 H+ + 8 NADH + 9 Acetyl-CoA + 6 Hydrogen peroxide | cytosol | 1.3.3.6, 5.3.3.8, 4.2.1.-, 1.1.1.- | PAS_chr1-4_0538 or PAS_chr1-4_0663 or PAS_chr2-2_0267 or PAS_chr2-1_0776 | -
r679: Fatty acid oxidation | 8 NAD+ + 8 H2O + 8 CoA + NADPH + 7 O2 + Octadecynoyl-CoA (n-C18:2CoA) -> 7 H+ + 8 NADH + 9 Acetyl-CoA + NADP+ + 7 Hydrogen peroxide | cytosol | 1.3.3.6, 5.3.3.8, 4.2.1.-, 1.1.1.- | PAS_chr1-4_0538 or PAS_chr1-4_0663 or PAS_chr2-2_0267 or PAS_chr2-1_0776 | -
r1601: Ceramide delta-4 desaturase (C16:0) | NADP+ + cer1_16 -> H+ + NADPH + cer16d4 | cytosol | - | PAS_chr3_0939 | -
r1588: Ceramidase (cer16d4) | H2O + cer16d4 -> Hexadecanoate (n-C16:0) + Sphingosine | cytosol | - | PAS_chr2-2_0252 or PAS_c034_0025 | -
r1605: Ceramide delta-8 desaturase (C16:1) | NADP+ + cer16d4 -> H+ + NADPH + cer16d48 | cytosol | - | PAS_chr1-1_0013 | -
r1614: Ceramide-2' synthase (16C) | H+ + NADPH + O2 + cer1_16 -> H2O + NADP+ + cer2d_16 | cytosol | - | PAS_chr3_0535 | -
r1603: Ceramide delta-4 desaturase (C16OH) | NADP+ + cer2d_16 -> H+ + NADPH + cer2d16d4 | cytosol | - | PAS_chr3_0939 | -
r1592: Glucoceramide synthase (C16OH:1) | UDPglucose + cer2d16d4 -> H+ + UDP + Glucosylceramide (18:1;2/16:0;1) | cytosol | - | PAS_chr3_0357 | -
r1607: Ceramide delta-8 desaturase (C16OH:1) | NADP+ + cer2d16d4 -> H+ + NADPH + cer2d16d48 | cytosol | - | PAS_chr1-1_0013 | -
r1593: Glucoceramide synthase (C16OH:2) | UDPglucose + cer2d16d48 -> H+ + UDP + glccer162 | cytosol | - | PAS_chr3_0357 | -
r1609: Ceramide C9 methylase (C16OH:2) | S-Adenosyl-L-methionine + cer2d16d48 -> H+ + S-Adenosyl-L-homocysteine + cer16d48m9 | cytosol | - | PAS_chr4_0465 | -
r1594: Glucoceramide synthase (C16OH:2:9m) | UDPglucose + cer16d48m9 -> H+ + UDP + glccer162m | cytosol | - | PAS_chr3_0357 | -
r1624: Inositol phosphorylceramide synthase (ceramide-1, 16C), yeast-specific | phosphatidyl-1D-myo-inositol, yeast-specific + cer1_16 -> 1,2-Diacylglycerol, yeast-specific + ipc116_SC | cytosol | - | PAS_chr2-2_0330 | -
r1619: inositol phosphorylceramide, ceramide-1 (16C) phospholipase C | H2O + ipc116_SC -> H+ + mannose-1D-myo-Inositol 1-phosphate + cer1_16 | cytosol | - | PAS_chr4_0866 | -
r1565: sphingolipid delta-4 desaturase | 2 H+ + O2 + Dihydroceramide -> 2 H2O + Ceramide | cytosol | 1.14.-.- | PAS_chr3_0939 | -
r1566: N-Acylsphingosine amidohydrolase | H2O + Ceramide -> fatty acid + Sphingosine | cytosol | - | NA | -
r1558: sphinganine phosphate lyase | Sphinganine 1-phosphate -> Hexadecanal + Ethanolamine phosphate | cytosol | 4.1.2.27 | PAS_chr4_0598 | -
r1505: Ceramide-1 hydroxylase (24C) | H+ + NADPH + O2 + Ceramide-1 (Sphinganine:n-C24:0) -> H2O + NADP+ + Ceramide-2 (Phytosphingosine:n-C24:0) | cytosol | 1.14.13.169 | PAS_chr3_0425 | -
r1511: Ceramide-3 synthase (24C) | H+ + NADPH + O2 + Ceramide-2 (Phytosphingosine:n-C24:0) -> H2O + NADP+ + Ceramide-3 (Phytosphingosine:n-C24:0OH) | cytosol | - | PAS_chr3_0535 | -
r1517: Inositol phosphorylceramide synthase (ceramide-3, 24C), yeast-specific | phosphatidyl-1D-myo-inositol, yeast-specific + Ceramide-3 (Phytosphingosine:n-C24:0OH) -> 1,2-Diacylglycerol, yeast-specific + Inositol phosphorylceramide, ceramide-3 (24C), yeast-specific | cytosol | - | PAS_chr2-2_0330 | -
r1523: inositol phosphorylceramide, ceramide-3 (24C) phospholipase C | H2O + Inositol phosphorylceramide, ceramide-3 (24C), yeast-specific -> H+ + 1D-myo-Inositol 1-phosphate + Ceramide-3 (Phytosphingosine:n-C24:0OH) | cytosol | 3.1.4.12 | PAS_chr4_0866 | -
r1616: Ceramide-4 synthase (24C) | H+ + NADPH + O2 + Ceramide-3 (Phytosphingosine:n-C24:0OH) -> H2O + NADP+ + cer4_24 | cytosol | - | PAS_chr3_0535 | -
r1626: Inositol phosphorylceramide synthase (ceramide-4, 24C), yeast-specific | phosphatidyl-1D-myo-inositol, yeast-specific + cer4_24 -> 1,2-Diacylglycerol, yeast-specific + ipc424_SC | cytosol | - | PAS_chr2-2_0330 | -
r1621: inositol phosphorylceramide, ceramide-4 (24C) phospholipase C | H2O + ipc424_SC -> H+ + mannose-1D-myo-Inositol 1-phosphate + cer4_24 | cytosol | - | PAS_chr4_0866 | -
r1636: mannose-inositol phosphorylceramide synthase (ceramide-4, 24C), yeast-specific | GDP-D-mannose + ipc424_SC -> H+ + GDP + mannose-inositol phosphorylceramide, ceramide-4 (26C), yeast-specific | cytosol | - | PAS_chr1-3_0218 | -
r1631: mannose-(inositol-P)2-ceramide synthase (ceramide-4, 24C), yeast specific | phosphatidyl-1D-myo-inositol, yeast-specific + mannose-inositol phosphorylceramide, ceramide-4 (26C), yeast-specific -> 1,2-Diacylglycerol, yeast-specific + mip2c424_SC | cytosol | - | PAS_chr3_0735 | -
r1628: Mannose-(inositol-P)2-ceramide, ceramide-4 (24C) phospholipase C | H2O + mip2c424_SC -> H+ + cer4_24 + man2manmi1p-D | cytosol | - | PAS_chr4_0866 | -
r1630: Average mannose-(inositol-P)2-ceramide | 0.5881 mannose-(inositol-P)2-ceramide, ceramide-3 (24C), yeast-specific + 0.4012 mannose-(inositol-P)2-ceramide, ceramide-3 (26C), yeast-specific + 0.0107 mip2c424_SC -> mip2cavg | cytosol | - | - | -
r1633: Mannose-inositol phosphorylceramide, ceramide-4 (24C) phospholipase C | H2O + mannose-inositol phosphorylceramide, ceramide-4 (26C), yeast-specific -> H+ + cer4_24 + manmanmi1p-D | cytosol | - | PAS_chr4_0866 | -
r1635: Average mannose-inositol phosphorylceramide | 0.5798 mannose-inositol phosphorylceramide, ceramide-3 (24C), yeast-specific + 0.3617 mannose-inositol phosphorylceramide, ceramide-3 (26C) + 0.0354 mannose-inositol phosphorylceramide, ceramide-4 (26C), yeast-specific + 0.0231 mannose-1D-myo-Inositol 1-phosphate -> mipcavg | cytosol | - | - | -
r1317: myo-inositol 1-phosphatase | H2O + 1D-myo-Inositol 1-phosphate -> Phosphate + myo-Inositol | cytosol | 3.1.3.25 | PAS_chr4_0730 | -
r969: myo-inositol 4-phosphatase | H2O + myo-Inositol 4-phosphate <-> Phosphate + myo-Inositol | cytosol | - | PAS_chr2-1_0178 or PAS_chr2-1_0178 or PAS_chr2-1_0424 | -
r973: ATP:myo-inositol 1-phosphotransferase | ATP + myo-Inositol -> ADP + H+ + mannose-1D-myo-Inositol 1-phosphate | cytosol | - | - | -
r1535: Mannose inositol phosphorylceramide ceramide 3 24C yeast specific | GDP-D-mannose + Inositol phosphorylceramide, ceramide-3 (24C), yeast-specific -> H+ + GDP + mannose-inositol phosphorylceramide, ceramide-3 (24C), yeast-specific | cytosol | - | NA | -
r1529: mannose-(inositol-P)2-ceramide synthase (ceramide-3, 24C), yeast specific | phosphatidyl-1D-myo-inositol, yeast-specific + mannose-inositol phosphorylceramide, ceramide-3 (24C), yeast-specific -> 1,2-Diacylglycerol, yeast-specific + mannose-(inositol-P)2-ceramide, ceramide-3 (24C), yeast-specific | cytosol | - | PAS_chr3_0735 | -
r1541: Mannose-(inositol-P)2-ceramide, ceramide-3 (24C) phospholipase C | H2O + mannose-(inositol-P)2-ceramide, ceramide-3 (24C), yeast-specific -> H+ + Ceramide-3 (Phytosphingosine:n-C24:0OH) + Mannose-(inositol-P)2 | cytosol | 3.1.4.12 | PAS_chr4_0866 | -
r1547: Mannose-inositol phosphorylceramide, ceramide-3 (24C) phospholipase C | H2O + mannose-inositol phosphorylceramide, ceramide-3 (24C), yeast-specific -> H+ + mannose-1D-myo-Inositol 1-phosphate + Ceramide-3 (Phytosphingosine:n-C24:0OH) | cytosol | 3.1.4.12 | PAS_chr4_0866 | -
r1584: mannose-inositol phosphorylceramide synthase (ceramide-3, 24C), yeast-specific | GDP-D-mannose + Inositol phosphorylceramide, ceramide-3 (24C), yeast-specific -> H+ + GDP + mannose-inositol phosphorylceramide, ceramide-3 (24C), yeast-specific | cytosol | - | PAS_chr1-3_0218 | -
r1516: Inositol phosphorylceramide synthase (ceramide-2, 24C), yeast-specific | phosphatidyl-1D-myo-inositol, yeast-specific + Ceramide-2 (Phytosphingosine:n-C24:0) -> 1,2-Diacylglycerol, yeast-specific + Inositol phosphorylceramide, ceramide-2 (24C), yeast-specific | cytosol | - | PAS_chr2-2_0330 | -
r1521: inositol phosphorylceramide, ceramide-2 (24C) phospholipase C | H2O + Inositol phosphorylceramide, ceramide-2 (24C), yeast-specific -> H+ + 1D-myo-Inositol 1-phosphate + Ceramide-2 (Phytosphingosine:n-C24:0) | cytosol | 3.1.4.12 | PAS_chr4_0866 | -
r1639: Ceramidase (cer2_24) | H2O + Ceramide-2 (Phytosphingosine:n-C24:0) -> tetracosanoate (n-C24:0) + Phytosphingosine | cytosol | - | PAS_chr2-2_0252 or PAS_c034_0025 | -
r1534: Mannose inositiol phophorylceramide synthase | GDP-D-mannose + Inositol phosphorylceramide, ceramide-2 (24C), yeast-specific -> H+ + GDP + mannose-inositol phosphorylceramide, ceramide-2 (24C), yeast-specific | cytosol | - | NA | -
r1528: mannose-(inositol-P)2-ceramide synthase (ceramide-2, 26C), yeast specific | phosphatidyl-1D-myo-inositol, yeast-specific + mannose-inositol phosphorylceramide, ceramide-2 (24C), yeast-specific -> 1,2-Diacylglycerol, yeast-specific + mannose-(inositol-P)2-ceramide, ceramide-2 (24C), yeast-specific | cytosol | - | PAS_chr3_0735 | -
r1539: Mannose-(inositol-P)2-ceramide, ceramide-2 (24C) phospholipase C | H2O + mannose-(inositol-P)2-ceramide, ceramide-2 (24C), yeast-specific -> H+ + Ceramide-2 (Phytosphingosine:n-C24:0) + Mannose-(inositol-P)2 | cytosol | 3.1.4.12 | PAS_chr4_0866 | -
r1545: Mannose-inositol phosphorylceramide, ceramide-2 (24C) phospholipase C | H2O + mannose-inositol phosphorylceramide, ceramide-2 (24C), yeast-specific -> H+ + mannose-1D-myo-Inositol 1-phosphate + Ceramide-2 (Phytosphingosine:n-C24:0) | cytosol | 3.1.4.12 | PAS_chr4_0866 | -
r1582: mannose-inositol phosphorylceramide synthase (ceramide-2, 24C), yeast-specific | GDP-D-mannose + Inositol phosphorylceramide, ceramide-2 (24C), yeast-specific -> H+ + GDP + mannose-inositol phosphorylceramide, ceramide-2 (24C), yeast-specific | cytosol | - | PAS_chr1-3_0218 | -
r1509: Ceramide-2' synthase (24C) | H+ + NADPH + O2 + Ceramide-1 (Sphinganine:n-C24:0) -> H2O + NADP+ + Ceramide-2' (Sphinganine:n-C24:0OH) | cytosol | - | PAS_chr3_0535 | -
r1514: Inositol phosphorylceramide synthase (ceramide-1, 24C), yeast-specific | phosphatidyl-1D-myo-inositol, yeast-specific + Ceramide-1 (Sphinganine:n-C24:0) -> 1,2-Diacylglycerol, yeast-specific + Inositol phosphorylceramide, ceramide-1 (24C), yeast-specific | cytosol | - | PAS_chr2-2_0330 | -
r1519: inositol phosphorylceramide, ceramide-1 (24C) phospholipase C | H2O + Inositol phosphorylceramide, ceramide-1 (24C), yeast-specific -> H+ + 1D-myo-Inositol 1-phosphate + Ceramide-1 (Sphinganine:n-C24:0) | cytosol | 3.1.4.12 | PAS_chr4_0866 | -
r1590: Ceramidase (cer1_24) | H2O + Ceramide-1 (Sphinganine:n-C24:0) -> tetracosanoate (n-C24:0) + Sphinganine | cytosol | - | PAS_chr2-2_0252 or PAS_c034_0025 | -
r1531: Mannose inositiol phophorylceramide synthase | GDP-D-mannose + Inositol phosphorylceramide, ceramide-1 (24C), yeast-specific -> H+ + GDP + mannose-inositol phosphorylceramide, ceramide-1 (24C), yeast-specific | cytosol | - | NA | -
r1525: mannose-(inositol-P)2-ceramide synthase (ceramide-1, 24C), yeast-specific | phosphatidyl-1D-myo-inositol, yeast-specific + mannose-inositol phosphorylceramide, ceramide-1 (24C), yeast-specific -> 1,2-Diacylglycerol, yeast-specific + mannose-(inositol-P)2-ceramide, ceramide-1 (24C), yeast-specific | cytosol | - | PAS_chr3_0735 | -
r1537: Mannose-(inositol-P)2-ceramide, ceramide-1 (24C) phospholipase C | H2O + mannose-(inositol-P)2-ceramide, ceramide-1 (24C), yeast-specific -> H+ + Ceramide-1 (Sphinganine:n-C24:0) + Mannose-(inositol-P)2 | cytosol | 3.1.4.12 | PAS_chr4_0866 | -
r1543: Mannose-inositol phosphorylceramide, ceramide-1 (24C) phospholipase C | H2O + mannose-inositol phosphorylceramide, ceramide-1 (24C), yeast-specific -> H+ + mannose-1D-myo-Inositol 1-phosphate + Ceramide-1 (Sphinganine:n-C24:0) | cytosol | 3.1.4.12 | PAS_chr4_0866 | -
r1580: mannose-inositiol phophorylceramide synthase (ceramide-1, 24C), yeast-specific | GDP-D-mannose + Inositol phosphorylceramide, ceramide-1 (24C), yeast-specific -> H+ + GDP + mannose-inositol phosphorylceramide, ceramide-1 (24C), yeast-specific | cytosol | - | PAS_chr1-3_0218 | -
r1506: Ceramide-1 hydroxylase (26C) | H+ + NADPH + O2 + Ceramide-1 (Sphinganine:n-C26:0) -> H2O + NADP+ + Ceramide-2 (Phytosphingosine:n-C26:0) | cytosol | 1.14.13.169 | PAS_chr3_0425 | -
r1512: Ceramide-3 synthase (26C) | H+ + NADPH + O2 + Ceramide-2 (Phytosphingosine:n-C26:0) -> H2O + NADP+ + Ceramide-3 (Phytosphingosine:n-C26:0OH) | cytosol | - | PAS_chr3_0535 | -
r1518: Inositol phosphorylceramide synthase (ceramide-3, 26C), yeast-specific | phosphatidyl-1D-myo-inositol, yeast-specific + Ceramide-3 (Phytosphingosine:n-C26:0OH) -> 1,2-Diacylglycerol, yeast-specific + Inositol phosphorylceramide, ceramide-3 (26C), yeast-specific | cytosol | - | PAS_chr2-2_0330 | -
r1524: inositol phosphorylceramide, ceramide-3 (26C) phospholipase C | H2O + Inositol phosphorylceramide, ceramide-3 (26C), yeast-specific -> H+ + 1D-myo-Inositol 1-phosphate + Ceramide-3 (Phytosphingosine:n-C26:0OH) | cytosol | 3.1.4.12 | PAS_chr4_0866 | -
r1617: Ceramide-4 synthase (26C) | H+ + NADPH + O2 + Ceramide-3 (Phytosphingosine:n-C26:0OH) -> H2O + NADP+ + cer4_26 | cytosol | - | PAS_chr3_0535 | -
r1627: Inositol phosphoryceramide synthase (ceramide-4, 26C), yeast-specific | phosphatidyl-1D-myo-inositol, yeast-specific + cer4_26 -> 1,2-Diacylglycerol, yeast-specific + ipc426_SC | cytosol | - | PAS_chr2-2_0330 | -
r1622: inositol phosphorylceramide, ceramide-4 (26C) phospholipase C | H2O + ipc426_SC -> H+ + mannose-1D-myo-Inositol 1-phosphate + cer4_26 | cytosol | - | PAS_chr4_0866 | -
r1637: mannose-inositol phosphorylceramide synthase (ceramide-4, 26C), yeast-specific | GDP-D-mannose + ipc426_SC -> H+ + GDP + mannose-1D-myo-Inositol 1-phosphate | cytosol | - | PAS_chr1-3_0218 | -